Shewanella_putrefaciens_CN-32_SEED_model (yw595/SEED): Biotin biosynthesis
Organism: Shewanella putrefaciens
4 reactions and 4 genes.

- L-Alanine + H+ + Pimeloyl-CoA → CoA + CO2 + 8-Amino-7-oxononanoate in the cytosol. 6-Carboxyhexanoyl-CoA:L-alanine C-carboxyhexanoyltransferase (EC 2.3.1.47), encoded by peg.2151.
- S-Adenosyl-L-methionine + 8-Amino-7-oxononanoate ⇌ 7-8-Diaminononanoate + S-Adenosyl-4-methylthio-2-oxobutanoate in the cytosol. S-Adenosyl-L-methionine:8-amino-7-oxononanoate aminotransferase (EC 2.6.1.62), encoded by peg.2153.
- ATP + CO2 + 7-8-Diaminononanoate → ADP + Phosphate + 3 H+ + Dethiobiotin in the cytosol. 7,8-Diaminononanoate:carbon-dioxide cyclo-ligase (EC 6.3.3.3), encoded by peg.2149.
- PPi + Biotinyl-5-AMP → ATP + H+ + BIOT in the cytosol. Biotin:CoA ligase (AMP-forming) (EC 6.2.1.11), encoded by peg.3490.